AGORA2 Helicobacter pylori Hp M2: Xenobiotics metabolism
Organism: Helicobacter pylori Hp M2
18 reactions and 10 genes.
Reactions are grouped by the subsystem they have in other AGORA2 strains.

1. alcophosphamide:NAD+ oxidoreductase
   Aldophosphamide + H+ + NADH ⇌ Alcophosphamide + NAD+  (cytoplasm)
   Genes: AYS02_RS07180 or AYS02_RS02625

2. 2-carboxybenzaldehyde dehydrogenase
   H2O + NAD+ + o-Formylbenzoic acid ⇌ 2 H+ + NADH + Phthalate  (cytoplasm)
   Genes: AYS02_RS06100 or WP_000860875.1

3. cis-3-Chloro-2-propene-1-ol:NAD+ oxidoreductase
   cis-3-Chloro-2-propene-1-ol + NAD+ ⇌ cis-3-Chloroallyl aldehyde + H+ + NADH  (cytoplasm)
   Genes: AYS02_RS07180 or AYS02_RS02625

4. 5-deoxy-5-fluorocytidine aminohydrolase
   5-Deoxy-5-fluorocytidine + H2O + H+ ⇌ 5-Deoxy-5-fluorouridine + Ammonium  (cytoplasm)
   Genes: AYS02_RS03495

5. formaldehyde:NAD+ oxidoreductase (mycothiol-formylating)
   formaldehyde + Mycothiol + NAD+ ⇌ H+ + NADH + S-Formylmycothiol  (cytoplasm)
   Genes: AYS02_RS06100 or WP_000860875.1

6. ATP:guanidinoethyyl-methyl-phosphate phosphotransferase
   ATP + Guanidinoethyl methyl phosphate ⇌ ADP + H+ + N-Phosphoguanidinoethyl methyl phosphate  (cytoplasm)
   Genes: AYS02_RS02420

7. Trichloroethanol:NAD+ Oxidoreductase, EC 1.1.1.1
   Chloral Hydrate + H+ + NADH → Trichloroethanol + H2O + NAD+  (cytoplasm)
   Genes: AYS02_RS02625 or AYS02_RS07180

8. 4-Hydroxymethylsalicylaldehyde: NAD+ Oxidoreductase
   2-Hydroxy-4-hydroxymethyl-benzaldehyde + H2O + NAD+ ⇌ 4-Hydroxymethylsalicylate + 2 H+ + NADH  (cytoplasm)
   Genes: AYS02_RS06100 or WP_000860875.1

9. 1-Hydroxy-2-naphthaldehyde: NAD+ Oxidoreductase
   1-Hydroxy-2-naphthaldehyde + H2O + NAD+ ⇌ 1-Hydroxy-2-naphthoate + 2 H+ + NADH  (cytoplasm)
   Genes: AYS02_RS06100 or WP_000860875.1

10. 4-hydroxy-5-phenyltetrahydro-1,3-oxazin-2-one:NAD+ oxidoreductase
   4-Hydroxy-5-phenyltetrahydro-1,3-oxazin-2-one + NAD+ ⇌ 5-Phenyl-1,3-oxazinane-2,4-dione + H+ + NADH  (cytoplasm)
   Genes: AYS02_RS07180 or AYS02_RS02625

11. ATP:5-methyldeoxycytidine-5-phosphate phosphotransferase
   ATP + Deoxy-5-methylcytidylate ⇌ 5-Methyldeoxycytidine diphosphate + ADP  (cytoplasm)
   Genes: WP_001148063.1

12. 3-Methylsalicylaldehyde: NAD+ Oxidoreductase
   H2O + 2-Hydroxy-3-methylbenzaldehyde + NAD+ ⇌ 3-Methylsalicylate + 2 H+ + NADH  (cytoplasm)
   Genes: AYS02_RS06100 or WP_000860875.1

13. 1-Naphthaldehyde: NAD+ Oxidoreductase
   1-Naphthaldehyde + H2O + NAD+ ⇌ alpha-Naphthoic acid + 2 H+ + NADH  (cytoplasm)
   Genes: WP_000860875.1 or AYS02_RS06100

14. 2-Naphthaldehyde: NAD+ Oxidoreductase
   2-Naphthaldehyde + H2O + NAD+ ⇌ beta-Naphthoic acid + 2 H+ + NADH  (cytoplasm)
   Genes: AYS02_RS06100 or WP_000860875.1

15. 2-phenyl-1,3-propanediol monocarbamate:NAD+ oxidoreductase
   2-Phenyl-1,3-propanediol monocarbamate + NAD+ ⇌ 3-Carbamoyl-2-phenylpropionaldehyde + H+ + NADH  (cytoplasm)
   Genes: AYS02_RS07180 or AYS02_RS02625

16. trans-3-Chloro-2-propene-1-ol:NAD+ oxidoreductase
   NAD+ + trans-3-Chloro-2-propene-1-ol ⇌ H+ + NADH + trans-3-Chloroallyl aldehyde  (cytoplasm)
   Genes: AYS02_RS02625 or AYS02_RS07180

17. 6-thioinosine 5-monophosphate:NAD+ oxidoreductase
   6-Thioinosine 5-monophosphate + H2O + NAD+ ⇌ 6-Thioxanthine 5-monophosphate + H+ + NADH  (cytoplasm)
   Genes: WP_001221685.1

18. ATP:viomycin O-phosphotransferase
   ATP + Viomycin ⇌ ADP + H+ + O-Phosphoviomycin  (cytoplasm)
   Genes: AYS02_RS04120 or WP_001279253.1